Path2Models BMID000000140840: Phenylalanine, tyrosine and tryptophan biosynthesis
Organism: Helicobacter pylori (strain G27)
27 reactions and 34 genes.
The model assigns no subsystems; reactions are grouped by the KEGG pathway of their KEGG reaction, so a group may be only a fragment of its pathway. Arrows are two-way because the pipeline did not curate directions.

1. L-serine hydro-lyase [adding 1-C-(indol-3-yl)glycerol 3-phosphate; L-tryptophan and glyceraldehyde-3-phosphate-forming] (MNXR5139_i), EC 4.2.1.20
   H2O + D-glyceraldehyde 3-phosphate + L-tryptophan zwitterion <=> L-serine + (1S,2R)-1-C-(indol-3-yl)glycerol 3-phosphate(2-)  (intracellular)
   Genes: HPG27_1223 or HPG27_1224 or MetaCyc_GC38_1263_MONOMER

2. (1S,2R)-1-C-(indol-3-yl)glycerol 3-phosphate D-glyceraldehyde-3-phosphate-lyase (MNXR5141_i), EC 4.1.2.8, 4.2.1.20
   indole + D-glyceraldehyde 3-phosphate <=> (1S,2R)-1-C-(indol-3-yl)glycerol 3-phosphate(2-)  (intracellular)
   Genes: HPG27_1223 or MetaCyc_GC38_1262_MONOMER or MetaCyc_GC38_1263_MONOMER

3. 1-(2-Carboxyphenylamino)-1-deoxy-D-ribulose-5-phosphate carboxy-lyase(cyclizing) (MNXR3091_i), EC 4.1.1.48
   H(+) + 1-(2-carboxylatophenylamino)-1-deoxy-D-ribulose 5-phosphate(3-) <=> CO(2) + H2O + (1S,2R)-1-C-(indol-3-yl)glycerol 3-phosphate(2-)  (intracellular)
   Genes: HPG27_1225 or HPG27_255 or MetaCyc_GC38_264_MONOMER or MetaCyc_GC38_1264_MONOMER

4. Prephenate:NAD+ oxidoreductase(decarboxylating) (MNXR4402_i), EC 1.3.1.12, 1.3.1.43, 1.3.1.52
   prephenate + NAD(+) <=> NADH(2-) + CO(2) + 3-(4-hydroxyphenyl)pyruvate  (intracellular)
   Genes: HPG27_1325 or MetaCyc_GC38_1364_MONOMER

5. L-tyrosine:2-oxoglutarate aminotransferase (MNXR32524_i), EC 2.6.1.1, 2.6.1.5, 2.6.1.57, 2.6.1.9
   2-oxoglutarate + L-tyrosine zwitterion <=> 3-(4-hydroxyphenyl)pyruvate + L-glutamate  (intracellular)
   Genes: HPG27_632

6. Prephenate:NADP+ oxidoreductase(decarboxylating) (MNXR4403_i), EC 1.3.1.13, 1.3.1.43
   CO(2) + 3-(4-hydroxyphenyl)pyruvate + NADPH <=> NADP(+) + prephenate  (intracellular)
   Genes: HPG27_1325 or MetaCyc_GC38_1364_MONOMER

7. Shikimate:NADP+ 3-oxidoreductase (MNXR55917_i), EC 1.1.1.25, 1.1.1.282
   H(+) + NADPH + 3-Dehydroshikimate <=> NADP(+) + shikimate  (intracellular)
   Genes: HPG27_1194 or MetaCyc_GC38_1233_MONOMER

8. ATP:shikimate 3-phosphotransferase (MNXR4842_i), EC 2.7.1.71
   H(+) + 3-phosphoshikimate + ADP <=> ATP + shikimate  (intracellular)
   Genes: HPG27_144 or MetaCyc_GC38_151_MONOMER

9. Shikimate:pyrroloquinoline-quinone 3-oxidoreductase (MNXR59365_i), EC 1.1.5.8, 1.1.99.25
   3-Dehydroshikimate + pyrroloquinoline quinol(3-) <=> pyrroloquinoline quinone + shikimate  (intracellular)
   Genes: HPG27_1194

10. shikimate:NAD+ 3-oxidoreductase (MNXR56274_i), EC 1.1.1.-, 1.1.1.25, 1.1.1.282
   H(+) + NADH(2-) + 3-Dehydroshikimate <=> shikimate + NAD(+)  (intracellular)
   Genes: HPG27_1194

11. L-phenylalanine:NAD+ oxidoreductase (deaminating) (MNXR7121_i), EC 1.4.1.20, 1.4.1.9
   H2O + NAD(+) + L-phenylalanine <=> H(+) + NADH(2-) + NH4(+) + keto-phenylpyruvate  (intracellular)
   Genes: HPG27_632

12. chorismate pyruvate-lyase (amino-accepting; anthranilate-forming) (MNXR729_i), EC 4.1.3.27
   H(+) + anthranilate + H2O + pyruvate <=> NH4(+) + chorismate(2-)  (intracellular)
   Genes: HPG27_1227 or HPG27_1228

13. 5-O-(1-Carboxyvinyl)-3-phosphoshikimate phosphate-lyase (chorismate-forming) (MNXR1160_i), EC 4.2.3.5
   chorismate(2-) + phosphate <=> 5-O-(1-carboxylatovinyl)-3-phosphonatoshikimate  (intracellular)
   Genes: HPG27_625 or MetaCyc_GC38_637_MONOMER

14. Phosphoenolpyruvate:3-phosphoshikimate 5-O-(1-carboxyvinyl)-transferase (MNXR4464_i), EC 2.5.1.19
   3-phosphoshikimate + phosphoenolpyruvate <=> 5-O-(1-carboxylatovinyl)-3-phosphonatoshikimate + phosphate  (intracellular)
   Genes: HPG27_996 or MetaCyc_GC38_1023_MONOMER

15. Chorismate pyruvate-lyase (amino-accepting) (MNXR32743_i), EC 4.1.3.27
   H(+) + anthranilate + pyruvate + L-glutamate <=> chorismate(2-) + L-glutamine zwitterion  (intracellular)
   Genes: HPG27_1227 or HPG27_1228 or MetaCyc_GC38_1267_MONOMER

16. Chorismate pyruvatemutase (MNXR1159_i), EC 5.4.99.5
   chorismate(2-) <=> prephenate  (intracellular)
   Genes: HPG27_270 or MetaCyc_GC38_279_MONOMER

17. L-Phenylalanine:oxygen oxidoreductase (deaminating) (MNXR10200_i), EC 1.4.3.2
   H2O + dioxygen + L-phenylalanine <=> NH4(+) + keto-phenylpyruvate + hydrogen peroxide  (intracellular)
   Genes: HPG27_632

18. L-Tyrosine:oxygen oxidoreductase (deaminating) (MNXR14134_i), EC 1.4.3.2
   H(+) + H2O + dioxygen + L-tyrosine zwitterion <=> H(+) + NH4(+) + 3-(4-hydroxyphenyl)pyruvate + hydrogen peroxide  (intracellular)
   Genes: HPG27_632

19. L-tyrosine:pyruvate aminotransferase (MNXR18726_i), EC 2.6.1.58
   pyruvate + L-tyrosine zwitterion <=> 3-(4-hydroxyphenyl)pyruvate + L-alanine zwitterion  (intracellular)
   Genes: HPG27_632

20. L-phenylalanine:pyruvate aminotransferase (MNXR8072_i), EC 2.6.1.58
   pyruvate + L-phenylalanine <=> keto-phenylpyruvate + L-alanine zwitterion  (intracellular)
   Genes: HPG27_632

21. L-Phenylalanine:2-oxoglutarate aminotransferase (MNXR32168_i), EC 2.6.1.1, 2.6.1.24, 2.6.1.42, 2.6.1.5, 2.6.1.57, 2.6.1.58, 2.6.1.60, 2.6.1.7, 2.6.1.9
   2-oxoglutarate + L-phenylalanine <=> keto-phenylpyruvate + L-glutamate  (intracellular)
   Genes: HPG27_632 or MetaCyc_GC38_644_MONOMER

22. L-serine hydro-lyase (adding indole; L-tryptophan-forming) (MNXR5140_i), EC 4.2.1.122, 4.2.1.20
   H2O + L-tryptophan zwitterion <=> indole + L-serine  (intracellular)
   Genes: HPG27_1224 or HPG27_1223 or MetaCyc_GC38_1263_MONOMER

23. Phosphoenolpyruvate:D-erythrose-4-phosphate C-(1-carboxyvinyl)transferase (phosphate hydrolysing, 2-carboxy-2-oxoethyl-forming) (MNXR1486_i), EC 2.5.1.54, 4.1.2.15
   H2O + D-erythrose 4-phosphate(2-) + phosphoenolpyruvate <=> 7-phospho-2-dehydro-3-deoxy-D-arabino-heptonate + phosphate  (intracellular)
   Genes: HPG27_122 or MetaCyc_GC38_129_MONOMER

24. 2-Dehydro-3-deoxy-D-arabino-heptonate 7-phosphate phosphate-lyase (cyclyzing) (MNXR1594_i), EC 4.2.3.4, 4.6.1.3
   (-)-3-dehydroquinate + phosphate <=> 7-phospho-2-dehydro-3-deoxy-D-arabino-heptonate  (intracellular)
   Genes: HPG27_262 or MetaCyc_GC38_271_MONOMER

25. N-(5-Phospho-D-ribosyl)anthranilate:pyrophosphate phosphoribosyl-transferase (MNXR55047_i), EC 2.4.2.18
   anthranilate + 5-phosphoribosyl diphosphate <=> diphosphate(3-) + N-(5-phosphonato-beta-D-ribosyl)anthranilate  (intracellular)
   Genes: HPG27_1226 or MetaCyc_GC38_1265_MONOMER or MetaCyc_GC38_1266_MONOMER

26. N-(5-Phospho-beta-D-ribosyl)anthranilate ketol-isomerase (MNXR4422_i), EC 5.3.1.24
   N-(5-phosphonato-beta-D-ribosyl)anthranilate <=> 1-(2-carboxylatophenylamino)-1-deoxy-D-ribulose 5-phosphate(3-)  (intracellular)
   Genes: HPG27_1225 or MetaCyc_GC38_1264_MONOMER

27. 3-Dehydroquinate hydro-lyase (MNXR55233_i), EC 4.2.1.10
   H2O + 3-Dehydroshikimate <=> (-)-3-dehydroquinate  (intracellular)
   Genes: HPG27_390 or MetaCyc_GC38_401_MONOMER